One subsystem of AGORA2 Pseudomonas aeruginosa 18A, a genome-scale metabolic model of Pseudomonas aeruginosa 18A, version 2.01: 4 reactions and 2 genes.
Reactions are grouped by the subsystem they have in other AGORA2 strains.

- N(alpha)-Benzyloxycarbonyl-L-leucine [extracellular] <=> N(alpha)-Benzyloxycarbonyl-L-leucine [periplasm]. N(alpha)-Benzyloxycarbonyl-L-leucine diffusion extracellular to periplasm, no gene assigned.
- Benzamide [extracellular] <=> Benzamide [periplasm]. Benzamide diffusion extracellular to periplasm, no gene assigned.
- H+ + NADH + 2 Nitric oxide => H2O + Nitrous oxide + NAD+ in the cytoplasm. NADH:flavorubredoxin oxidoreductase (EC 1.7.1.14), encoded by PA18A_RS18330 or PA18A_RS18335.
- Toluene [extracellular] <=> Toluene [periplasm]. Toluene diffusion extracellular to periplasm, no gene assigned.

Genes: PA18A_RS18330, PA18A_RS18335

Subsystem: Transport, extracellular